# Cardiolipin Biosynthesis CL(i-12:0/18:2(9Z,11Z)/i-17:0/i-19:0) (SMP0049333, PW050241)

Organism: Homo sapiens
Category: Disease

## Description
Cardiolipin (CL) is an important component of the inner mitochondrial membrane where it constitutes about 20% of the total lipid composition. It is essential for the optimal function of numerous enzymes that are involved in mitochondrial energy metabolism. (Wikipedia) Cardiolipin biosynthesis occurs mainly in the mitochondria, but there also exists an alternative synthesis route for CDP-diacylglycerol that takes place in the endoplasmic reticulum. This second route may supplement this pathway. All membrane-localized enzymes are coloured dark green in the image. First, dihydroxyacetone phosphate (or glycerone phosphate) from glycolysis is used by the cytosolic enzyme glycerol-3-phosphate dehydrogenase [NAD(+)] to synthesize sn-glycerol 3-phosphate. Second, the mitochondrial outer membrane enzyme glycerol-3-phosphate acyltransferase esterifies an acyl-group to the sn-1 position of sn-glycerol 3-phosphate to form 1-acyl-sn-glycerol 3-phosphate (lysophosphatidic acid or LPA). Third, the enzyme 1-acyl-sn-glycerol-3-phosphate acyltransferase converts LPA into phosphatidic acid (PA or 1,2-diacyl-sn-glycerol 3-phosphate) by esterifying an acyl-group to the sn-2 position of the glycerol backbone. PA is then transferred to the inner mitochondrial membrane to continue cardiolipin synthesis. Fourth, magnesium-dependent phosphatidate cytidylyltransferase catalyzes the conversion of PA into CDP-diacylglycerol. Fifth, CDP-diacylglycerol--glycerol-3-phosphate 3-phosphatidyltransferase synthesizes phosphatidylglycerophosphate (PGP). Sixth, phosphatidylglycerophosphatase and protein-tyrosine phosphatase dephosphorylates PGP to form phosphatidylglycerol (PG). Last, cardiolipin synthase catalyzes the synthesis of cardiolipin by transferring a phosphatidyl group from a second CDP-diacylglycerol to PG. It requires a divalent metal cation cofactor. Newly synthesized cardiolipins undergo remodeling, a process carried out by the enzyme tafazzin. A mutated tafazzin gene disrupts this post-synthetic remodeling and causes Barth syndrome (BTHS), an X-linked human disease (PMID: 16973164). BTHS patients seem to lack acyl specificity and consequently, many potential cardiolipin species can exist (PMID: 16226238).

## Steps
1. NADH + Dihydroxyacetone phosphate + Hydrogen Ion => NAD + Glycerol 3-phosphate; catalysed by Glycerol-3-phosphate dehydrogenase [NAD(+)], cytoplasmic (GPD1)
2. Isododecanoyl-CoA + Glycerol 3-phosphate => Coenzyme A + LPA(i-12:0/0:0); catalysed by Glycerol-3-phosphate acyltransferase 1, mitochondrial (GPAM)
3. LPA(i-12:0/0:0) + (9Z,11Z)-Octadecadienoyl-CoA => Coenzyme A + PA(i-12:0/18:2(9Z,11Z)); catalysed by 1-acyl-sn-glycerol-3-phosphate acyltransferase epsilon (AGPAT5)
4. Cytidine triphosphate + PA(i-12:0/18:2(9Z,11Z)) => CDP-DG(i-12:0/18:2(9Z,11Z)) + Pyrophosphate; catalysed by Phosphatidate cytidylyltransferase 2 (CDS2); EC 2.7.7.41
5. CDP-DG(i-12:0/18:2(9Z,11Z)) + Glycerol 3-phosphate => Cytidine monophosphate + PGP(i-12:0/18:2(9Z,11Z)); catalysed by CDP-diacylglycerol--glycerol-3-phosphate 3-phosphatidyltransferase, mitochondrial (PGS1); EC 2.7.8.5
6. PGP(i-12:0/18:2(9Z,11Z)) + Water => PG(i-12:0/18:2(9Z,11Z)) + Phosphate; catalysed by Phosphatidylglycerophosphatase and protein-tyrosine phosphatase 1 (PTPMT1)
7. PG(i-12:0/18:2(9Z,11Z)) + CDP-DG(i-17:0/i-19:0) => CL(i-12:0/18:2(9Z,11Z)/i-17:0/i-19:0) + Cytidine monophosphate; catalysed by Cardiolipin synthase (CRLS1)

## Linked pathways
Glycolysis via Dihydroxyacetone phosphate

## Proteins
Phosphatidate cytidylyltransferase 2 (CDS2, O95674); Cardiolipin synthase (CRLS1, Q9UJA2); CDP-diacylglycerol--glycerol-3-phosphate 3-phosphatidyltransferase, mitochondrial (PGS1, Q32NB8); Glycerol-3-phosphate acyltransferase 1, mitochondrial (GPAM, Q9HCL2); Glycerol-3-phosphate dehydrogenase [NAD(+)], cytoplasmic (GPD1, P21695); Phosphatidylglycerophosphatase and protein-tyrosine phosphatase 1 (PTPMT1, Q8WUK0); 1-acyl-sn-glycerol-3-phosphate acyltransferase epsilon (AGPAT5, Q9NUQ2)

## Metabolites
(9Z,11Z)-Octadecadienoyl-CoA; CDP-DG(i-12:0/18:2(9Z,11Z)); CDP-DG(i-17:0/i-19:0); CL(i-12:0/18:2(9Z,11Z)/i-17:0/i-19:0); Coenzyme A; Cytidine monophosphate; Cytidine triphosphate; Dihydroxyacetone phosphate; Glycerol 3-phosphate; Hydrogen Ion; Isododecanoyl-CoA; LPA(i-12:0/0:0); NAD; NADH; PA(i-12:0/18:2(9Z,11Z)); PG(i-12:0/18:2(9Z,11Z)); PGP(i-12:0/18:2(9Z,11Z)); Phosphate; Pyrophosphate; Water

## References
PMID 16678169, PMID 21173190, PMID 22409430, PMID 18238778, PMID 16460752, PMID 24549054, PMID 7772607, PMID 14702039, PMID 17974005